lane122s000545_shovill (franciscozorrilla/soil_auxo): genome-scale metabolic model of an organism or community that the file does not name
File lane122s000545_shovill.xml in the GitHub repository franciscozorrilla/soil_auxo.
Description: This model was built with CarveMe version 1.5.1

The model has 1671 reactions, 1153 metabolites and 988 genes. Metabolites by compartment: cytosol 756, extracellular space 212, periplasm 185.
The model file names no subsystems; reactions are grouped by the subsystem or pathway that their identifiers have in BiGG, VMH, KEGG or MetaCyc, so a group may be only a fragment of its pathway.

Subsystems (reactions, genes):
- Exchange and demand reactions: 213, 0
- Transport: 156, 188
- Transport, Inner Membrane: 143, 49
- Nucleotide Salvage Pathway: 97, 57
- Alternate Carbon Metabolism: 92, 83
- Transport, Outer Membrane Porin: 88, 1
- Cofactor and Prosthetic Group Biosynthesis: 87, 92
- Glycerophospholipid metabolism: 68, 7
- Transport, extracellular: 37, 58
- Cell Envelope Biosynthesis: 33, 25
- Amino acids and related molecules: 32, 29
- Inorganic Ion Transport and Metabolism: 28, 15
- Membrane Lipid Metabolism: 26, 15
- Murein Recycling: 25, 10
- Arginine and proline metabolism: 25, 32
- Transport, Outer Membrane: 24, 1
- Carbohydrates and related molecules: 24, 29
- Purine and Pyrimidine Biosynthesis: 22, 21
- Methionine Metabolism: 22, 14
- Valine, leucine, and isoleucine metabolism: 19, 17
- Glycolysis / Gluconeogenesis: 19, 31
- Tyrosine, Tryptophan, and Phenylalanine Metabolism: 18, 24
- Nucleotides and nucleic acids: 14, 10
- Folate Metabolism: 13, 14
- Lipids: 12, 19
- Cysteine Metabolism: 12, 14
- Oxidative Phosphorylation: 12, 16
- Murein Biosynthesis: 12, 6
- Threonine and Lysine Metabolism: 11, 12
- Glycine and Serine Metabolism: 11, 12
- Amino Acid Metabolism: 10, 1
- Nitrogen metabolism: 10, 4
- Pentose phosphate pathway: 10, 11
- Citric Acid Cycle: 9, 15
- Alanine and Aspartate Metabolism: 9, 15
- Histidine metabolism: 9, 8
- Valine, leucine and isoleucine degradation: 8, 10
- Phosphate and sulfur: 8, 3
- Pyruvate metabolism: 7, 8
- Alternate Carbon and Nitrogen source, Amines and Polyamines Metabolism: 7, 0
- 4 hydroxyphenylacetate catabolism: 6, 2
- Butanoate metabolism: 6, 6
- Coenzymes and prosthetic groups: 6, 7
- Membrane bioenergetics: 6, 19
- Aromatic Compounds Degradation, B Ketoadipate pathway: 5, 2
- Fatty Acid Degradation: 5, 9
- Nucleotide Metabolism: 5, 4
- Glutamate metabolism: 5, 8
- Methylglyoxal Metabolism: 4, 4
- Starch and sucrose metabolism: 4, 4
- Pyrimidine metabolism: 4, 3
- Glyoxylate Metabolism: 4, 2
- Reactions with no subsystem: 4, 2
- Fatty Acid Metabolism: 4, 0
- Fatty acid synthesis: 4, 13
- Glyoxylate and dicarboxylate metabolism: 4, 5
- Propanoate metabolism: 3, 3
- Glycerolipid metabolism: 3, 6
- Sulfur metabolism: 3, 1
- Cell Envelope Biosynthesis, Cellulose Metabolism: 3, 0
- Transport of unknown mechanism: 3, 0
- Purine metabolism: 3, 3
- Fatty acid activation: 3, 4
- Central Metabolism: 3, 6
- Anaplerotic Reactions: 3, 5
- PHAs Metabolism: 2, 0
- Carbohydrate Metabolism: 2, 1
- Vitamins and Cofactor Biosynthesis: 2, 1
- Nucleotides: 2, 1
- 1 2 Propanediol Catabolism: 2, 1
- Redox Metabolism: 2, 4
- ATP-driven transport: 2, 4
- Glycine, serine and threonine metabolism: 2, 2
- ROS Detoxification: 2, 6
- Sulfite metabolism: 2, 1
- Energy Metabolism: 2, 4
- Polyprenyl Metabolism: 2, 0
- Secondary transporters: 2, 2
- Riboflavin metabolism: 2, 2
- Fructose and mannose metabolism: 2, 3
- TCA cycle: 2, 3
- Galactose metabolism: 2, 2
- Tyrosine metabolism: 2, 1
- Biomass and maintenance functions: 2, 2
- Ubiquinone and other terpenoid-quinone biosynthesis: 1, 1
- Benzoate degradation: 1, 0
- Urea cycle and metabolism of amino groups: 1, 0
- Alternate Carbon, Butanediol Metabolism: 1, 7
- Pyruvate Met: 1, 1
- Vitamins & Cofactor Biosynthesis: 1, 0
- Purine metabolism (De novo): 1, 2
- Lysine degradation: 1, 0
- arsenate detoxification II: 1, 1
- Cellulose Metabolism: 1, 0
- Other function: 1, 1
- Other Amino Acid Metabolism: 1, 1
- Folate biosynthesis: 1, 1
- Pyrimidine metabolism (De novo): 1, 0
- Alternate Carbon, Ascorbate and Aldarate Metabolism: 1, 0
- Methane metabolism: 1, 4
- Iron uptake and metabolism: 1, 0
- One carbon pool by folate: 1, 1
- Vitamin B12 and protoheme metabolism: 1, 0
- Putative Transporters: 1, 1
- Alternate Carbon and Nitrogen source, Dipeptide Metabolism: 1, 0
- Calvin cycle/Pentose phosphate pathway: 1, 1
- Glutathione metabolism: 1, 1
- Phenylacetyl-CoA pathway: 1, 1
- Cholesterol metabolism: 1, 1
- Terpenoid backbone biosynthesis: 1, 1
- Aromatic Compound degradation: 1, 1
- ICIT transport: 1, 1
- Fatty acid elongation: 1, 8
- Channel-type facilitator: 1, 6
- Respiratory chain: 1, 0
- Alternate Carbon: 1, 0
- Cysteine and methionine metabolism: 1, 0
- Inositol Metabolism: 1, 1
- Nicotinate and nicotinamide metabolism: 1, 1
- Transport, ABC system: 1, 0
- Other: 1, 0
- Aromatic Acid Breakdown: 1, 1
- Photorespiration/Glyoxylate Degredation: 1, 2
- NAD Metabolism: 1, 2
- Translation: 1, 1
- Raffinose Metabolism: 1, 1
- Pentose and glucuronate interconversions: 1, 1
- Cofactor and Prosthetic Group Metabolism: 1, 4
- Thiamine metabolism: 1, 1
- Tryptophan metabolism: 1, 2
- Aminosugar metabolism: 1, 1
- UREA CYCLE: 1, 3

Biomass reaction Biomass reaction: 0.000223 10-Formyltetrahydrofolate + 0.513689 L-Alanine + 0.000223 S-Adenosyl-L-methionine + 0.295792 L-Arginine + 0.241055 L-Asparagine + 0.241055 L-Aspartate + 54.1248 ATP + 0.005205 Calcium + 0.005205 Chloride + 0.000576 Coenzyme A + 0.0001 Co2+ + 0.133508 CTP + 0.000709 Copper + 0.09158 L-Cysteine + 0.026166 DATP + 0.027017 DCTP + 0.027017 DGTP + 0.026166 DTTP + 0.000223 Flavin adenine dinucleotide oxidized + 0.006715 Fe2+ + 0.007808 Iron (Fe3+) + 0.26316 L-Glutamine + 0.26316 L-Glutamate + 0.612638 Glycine + 0.215096 GTP + 48.6015 H2O + 0.094738 L-Histidine + 0.290529 L-Isoleucine + 0.195193 Potassium + 0.450531 L-Leucine + 0.343161 L-Lysine + 0.153686 L-Methionine + 0.008675 Magnesium + 0.000223 5,10-Methylenetetrahydrofolate + 0.000691 Manganese + 0.0001 Menaquinol 8 + 0.001831 Nicotinamide adenine dinucleotide + 0.000447 Nicotinamide adenine dinucleotide phosphate + 0.185265 L-Phenylalanine + 0.221055 L-Proline + 0.000223 Pyridoxal 5'-phosphate + 0.000223 Riboflavin C17H20N4O6 + 0.215792 L-Serine + 0.004338 Sulfate + 0.000223 5,6,7,8-Tetrahydrofolate + 0.000223 Thiamine diphosphate + 0.253687 L-Threonine + 0.056843 L-Tryptophan + 0.137896 L-Tyrosine + 0.1 Undecaprenyl-diphospho-N-acetylmuramoyl-(N-acetylglucosamine)-L-ala-D-glu-meso-2,6-diaminopimeloyl-D-ala-D-ala + 0.144104 UTP + 0.423162 L-Valine + 0.000341 Zinc => 53.95 ADP + 53.95 H+ + 53.9457 Phosphate + 0.773903 Diphosphate